# Nucleotide metabolism - Corynebacterium ulcerans BR-AD22
KEGG pathway cul01232
Organism: Corynebacterium ulcerans BR-AD22 (Prokaryotes > Bacteria > Actinomycetota > Corynebacterium)
The steps and any description are KEGG's general ones. This genome's genes are matched to them by orthology.
Class: Pathway map

## Deoxyribonucleotide biosynthesis, ADP/GDP/CDP/UDP => dATP/dGTP/dCTP/dUTP (module M00053, complete in this genome)
1) ADP => dADP. dADP + Thioredoxin disulfide + H2O <=> Thioredoxin + ADP (R02017, EC 1.17.4.1). Catalysed by ribonucleoside-diphosphate reductase alpha chain: nrdE (CULC22_01847); ribonucleoside-diphosphate reductase beta chain: nrdF1 (CULC22_01845), nrdF2 (CULC22_01901).
2) dADP <=> dATP. ATP + dADP <=> ADP + dATP (R01137, EC 2.7.4.6). Catalysed by nucleoside-diphosphate kinase: ndk (CULC22_01747).
3) New starting compound: GDP => dGDP. dGDP + Thioredoxin disulfide + H2O <=> GDP + Thioredoxin (R02019, EC 1.17.4.1). Catalysed by ribonucleoside-diphosphate reductase alpha chain: nrdE; ribonucleoside-diphosphate reductase beta chain: nrdF1, nrdF2.
4) dGDP <=> dGTP. ATP + dGDP <=> ADP + dGTP (R01857, EC 2.7.4.6). Catalysed by nucleoside-diphosphate kinase: ndk.
5) New starting compound: CDP => dCDP. dCDP + Thioredoxin disulfide + H2O <=> Thioredoxin + CDP (R02024, EC 1.17.4.1). Catalysed by ribonucleoside-diphosphate reductase alpha chain: nrdE; ribonucleoside-diphosphate reductase beta chain: nrdF1, nrdF2.
6) dCDP <=> dCTP. ATP + dCDP <=> ADP + dCTP (R02326, EC 2.7.4.6). Catalysed by nucleoside-diphosphate kinase: ndk.
7) New starting compound: UDP <=> dUDP. dUDP + Thioredoxin disulfide + H2O <=> Thioredoxin + UDP (R02018, EC 1.17.4.1). Catalysed by ribonucleoside-diphosphate reductase alpha chain: nrdE; ribonucleoside-diphosphate reductase beta chain: nrdF1, nrdF2.
8) dUDP <=> dUTP. ATP + dUDP <=> ADP + dUTP (R02331, EC 2.7.4.6). Catalysed by nucleoside-diphosphate kinase: ndk.

## Pyrimidine deoxyribonucleotide biosynthesis, UDP => dTTP (module M00938, complete in this genome)
1) UDP <=> dUDP. Reaction R02018 (nrdE, nrdF1, nrdF2), as in step 7 of module M00053.
2) dUDP <=> dUTP. Reaction R02331 (ndk), as in step 8 of module M00053.
3) dUTP => dUMP. dUTP + H2O <=> dUMP + Diphosphate (R02100, EC 3.6.1.23). Catalysed by dUTP diphosphatase: dut1 (CULC22_01313), dut2 (CULC22_01713).
4) dUMP => dTMP. dUMP + 5,10-Methylenetetrahydrofolate <=> Dihydrofolate + dTMP (R02101, EC 2.1.1.45). Catalysed by thymidylate synthase: thyA (CULC22_00688). Alternatively: 5,10-Methylenetetrahydrofolate + dUMP + NADPH + H+ <=> Tetrahydrofolate + dTMP + NADP+ (R06613, EC 2.1.1.148). Catalysed by thymidylate synthase (FAD): thyX (CULC22_01375).
5) dTMP => dTDP. ATP + dTMP <=> ADP + dTDP (R02094, EC 2.7.4.9). Catalysed by dTMP kinase: tmk (CULC22_00572).
6) dTDP <=> dTTP. ATP + dTDP <=> ADP + dTTP (R02093, EC 2.7.4.6). Catalysed by nucleoside-diphosphate kinase: ndk.

## Guanine ribonucleotide biosynthesis, IMP => GDP,GTP (module M00050, complete in this genome)
1) IMP => Xanthosine 5'-phosphate. IMP + NAD+ + H2O <=> Xanthosine 5'-phosphate + NADH + H+ (R01130, EC 1.1.1.205). Catalysed by IMP dehydrogenase: guaB (CULC22_00476), CULC22_00477.
2) Xanthosine 5'-phosphate => GMP. ATP + Xanthosine 5'-phosphate + Ammonia <=> AMP + Diphosphate + GMP (R01230, EC 6.3.5.2). Catalysed by GMP synthase (glutamine-hydrolysing): guaA (CULC22_00480), CULC22_01152. Alternatively: ATP + Xanthosine 5'-phosphate + L-Glutamine + H2O <=> AMP + Diphosphate + GMP + L-Glutamate (R01231, EC 6.3.5.2). Catalysed by GMP synthase (glutamine-hydrolysing): guaA, CULC22_01152.
3) GMP <=> GDP. ATP + GMP <=> ADP + GDP (R00332, EC 2.7.4.8). Catalysed by guanylate kinase: gmk (CULC22_01241).
4) GDP <=> GTP. ATP + GDP <=> ADP + GTP (R00330, EC 2.7.4.6). Catalysed by nucleoside-diphosphate kinase: ndk.

## Adenine ribonucleotide biosynthesis, IMP => ADP,ATP (module M00049, complete in this genome)
1) IMP => N6-(1,2-Dicarboxyethyl)-AMP. GTP + IMP + L-Aspartate <=> GDP + Orthophosphate + N6-(1,2-Dicarboxyethyl)-AMP (R01135, EC 6.3.4.4). Catalysed by adenylosuccinate synthase: purA (CULC22_02086).
2) N6-(1,2-Dicarboxyethyl)-AMP => AMP. N6-(1,2-Dicarboxyethyl)-AMP <=> Fumarate + AMP (R01083, EC 4.3.2.2). Catalysed by adenylosuccinate lyase: purB (CULC22_01909).
3) AMP <=> ADP. ATP + AMP <=> 2 ADP (R00127, EC 2.7.4.3). Catalysed by adenylate kinase: adk (CULC22_00435).
4) ADP <=> ATP. ATP + NDP <=> ADP + Nucleoside triphosphate (R00331, EC 2.7.4.6). Catalysed by nucleoside-diphosphate kinase: ndk.

## Adenine ribonucleotide degradation, AMP => Urate (module M00958, partly present)
1) AMP => IMP. Reaction R00181. No gene is listed for this step.
2) IMP => Inosine. IMP + H2O <=> Inosine + Orthophosphate (R01126, EC 3.1.3.5). Catalysed by 5'-nucleotidase: nagD (CULC22_01602).
3) From the substrate of step 1: AMP => Adenosine. AMP + H2O <=> Adenosine + Orthophosphate (R00183, EC 3.1.3.5). Catalysed by 5'-nucleotidase: nagD.
4) Adenosine => Inosine. Adenosine + H2O <=> Inosine + Ammonia (R01560, EC 3.5.4.4). Catalysed by adenosine deaminase: CULC22_00519; purine-nucleoside/S-methyl-5'-thioadenosine phosphorylase / adenosine deaminase: CULC22_01507.
5) Inosine <=> Hypoxanthine. Inosine + Orthophosphate <=> Hypoxanthine + alpha-D-Ribose 1-phosphate (R01863, EC 2.4.2.1). Catalysed by purine-nucleoside phosphorylase: deoD (CULC22_00209); purine-nucleoside/S-methyl-5'-thioadenosine phosphorylase / adenosine deaminase: CULC22_01507.
6) Hypoxanthine => Xanthine. Reaction R01768 or R01769. No gene is listed for this step.
7) Xanthine => Urate. Reaction R02103 or R02107. No gene is listed for this step.

## Pyrimidine ribonucleotide biosynthesis, UMP => UDP/UTP,CDP/CTP (module M00052, partly present)
1) UMP <=> UDP. ATP + UMP <=> ADP + UDP (R00158, EC 2.7.4.22). Catalysed by uridylate kinase: pyrH (CULC22_01418).
2) UDP <=> UTP. ATP + UDP <=> ADP + UTP (R00156, EC 2.7.4.6). Catalysed by nucleoside-diphosphate kinase: ndk.
3) UTP => CTP. Reaction R00571 or R00573. No gene is listed for this step.
4) CTP <=> CDP. ATP + CDP <=> ADP + CTP (R00570, EC 2.7.4.6). Catalysed by nucleoside-diphosphate kinase: ndk.

## Guanine ribonucleotide degradation, GMP => Urate (module M00959, partly present)
1) GMP => Guanosine. GMP + H2O <=> Guanosine + Orthophosphate (R01227, EC 3.1.3.5). Catalysed by 5'-nucleotidase: nagD.
2) Guanosine <=> Guanine. Guanosine + Orthophosphate <=> Guanine + alpha-D-Ribose 1-phosphate (R02147, EC 2.4.2.1). Catalysed by purine-nucleoside phosphorylase: deoD; purine-nucleoside/S-methyl-5'-thioadenosine phosphorylase / adenosine deaminase: CULC22_01507.
3) Guanine => Xanthine. Reaction R01676. No gene is listed for this step.
4) Xanthine => Urate. Reaction R02103 or R02107. No gene is listed for this step.

## Further reactions
AMP => Adenine. AMP + H2O <=> Adenine + D-Ribose 5-phosphate (R00182, EC 3.2.2.4). Catalysed by AMP nucleosidase: amn (CULC22_00092).
Adenine <=> AMP. AMP + Diphosphate <=> Adenine + 5-Phospho-alpha-D-ribose 1-diphosphate (R00190, EC 2.4.2.7). Catalysed by adenine phosphoribosyltransferase: apt (CULC22_01280).
Hypoxanthine => IMP. IMP + Diphosphate <=> Hypoxanthine + 5-Phospho-alpha-D-ribose 1-diphosphate (R01132, EC 2.4.2.8). Catalysed by hypoxanthine phosphoribosyltransferase: hpt (CULC22_02024).
GMP => IMP. IMP + Ammonia + NADP+ <=> GMP + NADPH + H+ (R01134, EC 1.7.1.7). Catalysed by GMP reductase: CULC22_01572.
dGTP => Deoxyguanosine. dGTP + H2O <=> Deoxyguanosine + Triphosphate (R01856, EC 3.1.5.1). Catalysed by dGTPase: dgt (CULC22_01612).
dGMP => Deoxyguanosine. dGMP + H2O <=> Deoxyguanosine + Orthophosphate (R01968, EC 3.1.3.5). Catalysed by 5'-nucleotidase: nagD.
Deoxyguanosine <=> Guanine. Deoxyguanosine + Orthophosphate <=> Guanine + 2-Deoxy-D-ribose 1-phosphate (R01969, EC 2.4.2.1). Catalysed by purine-nucleoside phosphorylase: deoD.
Guanine => GMP. GMP + Diphosphate <=> Guanine + 5-Phospho-alpha-D-ribose 1-diphosphate (R01229, EC 2.4.2.8). Catalysed by hypoxanthine phosphoribosyltransferase: hpt.
dGMP <=> dGDP. ATP + dGMP <=> ADP + dGDP (R02090, EC 2.7.4.8). Catalysed by guanylate kinase: gmk.
Uracil => UMP. UMP + Diphosphate <=> Uracil + 5-Phospho-alpha-D-ribose 1-diphosphate (R00966, EC 2.4.2.9). Catalysed by uracil phosphoribosyltransferase: upp (CULC22_00523); pyrimidine operon attenuation protein / uracil phosphoribosyltransferase: pyrR (CULC22_01248).
UMP => Uridine. UMP + H2O <=> Uridine + Orthophosphate (R00963, EC 3.1.3.5). Catalysed by 5'-nucleotidase: nagD.
Uridine => Uracil. Uridine + H2O <=> Uracil + D-Ribose (R01080, EC 3.2.2.3). Catalysed by inosine/uridine nucleosidase: iunH1 (CULC22_02001).
CMP => Cytidine. CMP + H2O <=> Cytidine + Orthophosphate (R00511, EC 3.1.3.5). Catalysed by 5'-nucleotidase: nagD.
CMP <=> CDP. ATP + CMP <=> ADP + CDP (R00512, EC 2.7.4.25). Catalysed by CMP/dCMP kinase: cmk (CULC22_01049).
Cytidine => Uridine. Cytidine + H2O <=> Uridine + Ammonia (R01878, EC 3.5.4.5). Catalysed by cytidine deaminase: cdd (CULC22_02225).
dUMP => dUDP. ATP + dUMP <=> ADP + dUDP (R02098, EC 2.7.4.9). Catalysed by dTMP kinase: tmk.
dUMP => Deoxyuridine. dUMP + H2O <=> Deoxyuridine + Orthophosphate (R02102, EC 3.1.3.5). Catalysed by 5'-nucleotidase: nagD.
dCMP => Deoxycytidine. dCMP + H2O <=> Deoxycytidine + Orthophosphate (R01664, EC 3.1.3.5). Catalysed by 5'-nucleotidase: nagD.
dCMP <=> dCDP. ATP + dCMP <=> ADP + dCDP (R01665, EC 2.7.4.25). Catalysed by CMP/dCMP kinase: cmk.
Deoxycytidine => Deoxyuridine. Deoxycytidine + H2O <=> Deoxyuridine + Ammonia (R02485, EC 3.5.4.5). Catalysed by cytidine deaminase: cdd.
dCTP => dUTP. dCTP + H2O <=> dUTP + Ammonia (R02325, EC 3.5.4.13). Catalysed by dCTP deaminase: dcd (CULC22_02161).
dTMP => Thymidine. dTMP + H2O <=> Thymidine + Orthophosphate (R01569, EC 3.1.3.5). Catalysed by 5'-nucleotidase: nagD.
Thymidine <=> Thymine. Thymidine + Orthophosphate <=> Thymine + 2-Deoxy-D-ribose 1-phosphate (R01570, EC 2.4.2.4). Catalysed by thymidine phosphorylase: deoA (CULC22_02226).
dTTP => dTMP. dTTP + H2O <=> dTMP + Diphosphate (R11323, EC 3.6.1.-). Catalysed by nucleoside triphosphate pyrophosphatase: CULC22_00537.
Inosine => Hypoxanthine. Inosine + H2O <=> Hypoxanthine + D-Ribose (R01770, EC 3.2.2.2). Catalysed by inosine/uridine nucleosidase: iunH1.
Adenosine <=> Adenine. Adenosine + Orthophosphate <=> Adenine + alpha-D-Ribose 1-phosphate (R01561, EC 2.4.2.1). Catalysed by purine-nucleoside phosphorylase: deoD; purine-nucleoside/S-methyl-5'-thioadenosine phosphorylase / adenosine deaminase: CULC22_01507.
Xanthine => Xanthosine 5'-phosphate. Xanthosine 5'-phosphate + Diphosphate <=> Xanthine + 5-Phospho-alpha-D-ribose 1-diphosphate (R02142, EC 2.4.2.8). Catalysed by hypoxanthine phosphoribosyltransferase: hpt.
Xanthosine 5'-phosphate => Xanthosine. Xanthosine 5'-phosphate + H2O <=> Xanthosine + Orthophosphate (R02719, EC 3.1.3.5). Catalysed by 5'-nucleotidase: nagD.
Xanthosine <=> Xanthine. Xanthosine + Orthophosphate <=> Xanthine + alpha-D-Ribose 1-phosphate (R02297, EC 2.4.2.1). Catalysed by purine-nucleoside phosphorylase: deoD.
ATP => dATP. ATP + Formate <=> dATP + CO2 + H2O (R11634, EC 1.1.98.6). Catalysed by ribonucleoside-triphosphate reductase (formate): nrdD (CULC22_00384).
GTP => dGTP. GTP + Formate <=> dGTP + CO2 + H2O (R11633, EC 1.1.98.6). Catalysed by ribonucleoside-triphosphate reductase (formate): nrdD.
UTP => UMP. UTP + H2O <=> UMP + Diphosphate (R00662, EC 3.6.1.-). Catalysed by nucleoside triphosphate pyrophosphatase: CULC22_00537.
UTP => dUTP. UTP + Formate <=> dUTP + CO2 + H2O (R11635, EC 1.1.98.6). Catalysed by ribonucleoside-triphosphate reductase (formate): nrdD.
CTP => CMP. CTP + H2O <=> CMP + Diphosphate (R00515, EC 3.6.1.-). Catalysed by nucleoside triphosphate pyrophosphatase: CULC22_00537.
CTP => dCTP. CTP + Formate <=> dCTP + CO2 + H2O (R11636, EC 1.1.98.6). Catalysed by ribonucleoside-triphosphate reductase (formate): nrdD.
XTP => Xanthosine 5'-phosphate. XTP + H2O <=> Xanthosine 5'-phosphate + Diphosphate (R02720, EC 3.6.1.66). Catalysed by XTP/dITP diphosphohydrolase: CULC22_01829.
dIDP <=> dITP. ATP + dIDP <=> ADP + dITP (R03530, EC 2.7.4.6). Catalysed by nucleoside-diphosphate kinase: ndk.
dITP => 2'-Deoxyinosine 5'-phosphate. dITP + H2O <=> 2'-Deoxyinosine 5'-phosphate + Diphosphate (R03531, EC 3.6.1.66). Catalysed by XTP/dITP diphosphohydrolase: CULC22_01829.
2'-Deoxyinosine 5'-phosphate => Deoxyinosine. 2'-Deoxyinosine 5'-phosphate + H2O <=> Deoxyinosine + Orthophosphate (R12958, EC 3.1.3.5). Catalysed by 5'-nucleotidase: nagD.
Deoxyinosine <=> Hypoxanthine. Deoxyinosine + Orthophosphate <=> Hypoxanthine + 2-Deoxy-D-ribose 1-phosphate (R02748, EC 2.4.2.1). Catalysed by purine-nucleoside phosphorylase: deoD.
IDP <=> ITP. ATP + IDP <=> ADP + ITP (R00722, EC 2.7.4.6). Catalysed by nucleoside-diphosphate kinase: ndk.
dAMP <=> dADP. ATP + dAMP <=> ADP + dADP (R01547, EC 2.7.4.3). Catalysed by adenylate kinase: adk.
dAMP => Deoxyadenosine. dAMP + H2O <=> Deoxyadenosine + Orthophosphate (R02088, EC 3.1.3.5). Catalysed by 5'-nucleotidase: nagD.
Deoxyadenosine => Deoxyinosine. Deoxyadenosine + H2O <=> Deoxyinosine + Ammonia (R02556, EC 3.5.4.4). Catalysed by adenosine deaminase: CULC22_00519.
Deoxyadenosine <=> Adenine. Deoxyadenosine + Orthophosphate <=> Adenine + 2-Deoxy-D-ribose 1-phosphate (R02557, EC 2.4.2.1). Catalysed by purine-nucleoside phosphorylase: deoD.

## Modules complete in this genome
Adenine ribonucleotide biosynthesis, IMP => ADP,ATP (M00049)
Guanine ribonucleotide biosynthesis, IMP => GDP,GTP (M00050)
Deoxyribonucleotide biosynthesis, ADP/GDP/CDP/UDP => dATP/dGTP/dCTP/dUTP (M00053)
Pyrimidine deoxyribonucleotide biosynthesis, UDP => dTTP (M00938)
